Pantothenate and CoA biosynthesis in Homo sapiens
Subsystem of ecModel_batch (SysBioChalmers/EnzymeConstrained_humanModels), a genome-scale metabolic model of Homo sapiens. It holds 49 reactions and 12 genes.

- apo-[ACP] [cytosol] + CoA [cytosol] + 9.9206e-05 prot_Q9NRN7 [extracellular] → [ACP] [cytosol] + H+ [cytosol] + PAP [cytosol]. (No1), encoded by AASDHPPT.
- ATP + pantetheine → pmet_HMR_4715 in the mitochondria. (arm), encoded by PANK3 or PANK2 or PANK1 or PANK4.
- 0.00013103 prot_Q9H999 [extracellular] + pmet_HMR_4715 [mitochondria] → ADP [mitochondria] + H+ [mitochondria] + phosphopantetheine [mitochondria]. (No1), encoded by PANK3.
- ATP [mitochondria] + H+ [mitochondria] + phosphopantetheine [mitochondria] + 6.109e-05 prot_Q13057 [extracellular] → dephospho-CoA [mitochondria] + PPi [mitochondria]. (No1), encoded by COASY.
- ATP [mitochondria] + dephospho-CoA [mitochondria] + 6.109e-05 prot_Q13057 [extracellular] → ADP [mitochondria] + CoA [mitochondria] + H+ [mitochondria]. (No1), encoded by COASY.
- 0.00013103 prot_Q9BZ23 [extracellular] + pmet_HMR_4715 [mitochondria] → ADP [mitochondria] + H+ [mitochondria] + phosphopantetheine [mitochondria]. (No2), encoded by PANK2.
- 0.00013103 prot_Q8TE04 [extracellular] + pmet_HMR_4715 [mitochondria] → ADP [mitochondria] + H+ [mitochondria] + phosphopantetheine [mitochondria]. (No3), encoded by PANK1.
- 0.00013103 prot_Q9NVE7 [extracellular] + pmet_HMR_4715 [mitochondria] → ADP [mitochondria] + H+ [mitochondria] + phosphopantetheine [mitochondria]. (No4), encoded by PANK4.
- CoA [lysosome] + H2O [lysosome] + 1.1574e-06 prot_P11117 [extracellular] → dephospho-CoA [lysosome] + Pi [lysosome]. (No1), encoded by ACP2.
- ATP [cytosol] + dephospho-CoA [cytosol] + 6.109e-05 prot_Q13057 [extracellular] → ADP [cytosol] + CoA [cytosol] + H+ [cytosol]. (No1), encoded by COASY.
- ATP + pantetheine → pmet_HMR_4714 in the cytosol. (arm), encoded by PANK3 or PANK2 or PANK1 or PANK4.
- pmet_HMR_4714 [cytosol] + 0.00013103 prot_Q9H999 [extracellular] → ADP [cytosol] + H+ [cytosol] + phosphopantetheine [cytosol]. (No1), encoded by PANK3.
- ATP [cytosol] + H+ [cytosol] + phosphopantetheine [cytosol] + 6.109e-05 prot_Q13057 [extracellular] → dephospho-CoA [cytosol] + PPi [cytosol]. (No1), encoded by COASY.
- dephospho-CoA [cytosol] + H2O [cytosol] + 4.2735e-07 prot_P22413 [extracellular] → AMP [cytosol] + 2 H+ [cytosol] + phosphopantetheine [cytosol]. (No1), encoded by ENPP1.
- dephospho-CoA [cytosol] + PPi [cytosol] + 5.7238e-05 prot_Q13057 [extracellular] → ATP [cytosol] + H+ [cytosol] + phosphopantetheine [cytosol]. (reversible) (No1), encoded by COASY.
- pmet_HMR_4714 [cytosol] + 0.00013103 prot_Q9BZ23 [extracellular] → ADP [cytosol] + H+ [cytosol] + phosphopantetheine [cytosol]. (No2), encoded by PANK2.
- pmet_HMR_4714 [cytosol] + 0.00013103 prot_Q8TE04 [extracellular] → ADP [cytosol] + H+ [cytosol] + phosphopantetheine [cytosol]. (No3), encoded by PANK1.
- pmet_HMR_4714 [cytosol] + 0.00013103 prot_Q9NVE7 [extracellular] → ADP [cytosol] + H+ [cytosol] + phosphopantetheine [cytosol]. (No4), encoded by PANK4.
- H+ [cytosol] + N-pantothenoylcysteine [cytosol] + 2.1044e-05 prot_Q92947 [extracellular] → CO2 [cytosol] + pantetheine [cytosol]. (No1), encoded by GCDH.
- H2O [cytosol] + pantetheine [cytosol] + 1.6534e-05 prot_O95498 [extracellular] → cysteamine [cytosol] + pantothenate [cytosol]. (No1), encoded by VNN2.
- cysteamine [cytosol] + pantothenate [cytosol] + 1.6534e-05 prot_O95498 [extracellular] → H2O [cytosol] + pantetheine [cytosol]. (reversible) (No1), encoded by VNN2.
- ATP + pantothenate → pmet_HMR_4718 in the cytosol. (arm), encoded by PANK3 or PANK2 or PANK1 or PANK4.
- 0.00013103 prot_Q9H999 [extracellular] + pmet_HMR_4718 [cytosol] → ADP [cytosol] + D-4-phosphopantothenate [cytosol] + H+ [cytosol]. (No1), encoded by PANK3.
- CTP [cytosol] + cysteine [cytosol] + D-4-phosphopantothenate [cytosol] + 0.00052411 prot_Q9HAB8 [extracellular] → (R)-4-phosphopantothenoyl-cysteine [cytosol] + CMP [cytosol] + H+ [cytosol] + PPi [cytosol]. (No1), encoded by PPCS.
- (R)-4-phosphopantothenoyl-cysteine [cytosol] + H+ [cytosol] + 9.5785e-05 prot_Q96CD2 [extracellular] → CO2 [cytosol] + phosphopantetheine [cytosol]. (No1), encoded by PPCDC.
- (R)-4-phosphopantothenoyl-cysteine + ADP + H+ → pmet_HMR_4730 in the cytosol. (arm), encoded by PANK3 or PANK2 or PANK1 or PANK4.
- 1.0927 prot_Q9H999 [extracellular] + pmet_HMR_4730 [cytosol] → ATP [cytosol] + N-pantothenoylcysteine [cytosol]. (No1), encoded by PANK3.
- ATP + N-pantothenoylcysteine → pmet_HMR_4730_REV in the cytosol. (reversible) (arm), encoded by PANK3 or PANK2 or PANK1 or PANK4.
- 0.00013103 prot_Q9H999 [extracellular] + pmet_HMR_4730_REV [cytosol] → (R)-4-phosphopantothenoyl-cysteine [cytosol] + ADP [cytosol] + H+ [cytosol]. (reversible) (No1), encoded by PANK3.
- 0.00013103 prot_Q9BZ23 [extracellular] + pmet_HMR_4730_REV [cytosol] → (R)-4-phosphopantothenoyl-cysteine [cytosol] + ADP [cytosol] + H+ [cytosol]. (reversible) (No2), encoded by PANK2.
- 0.00013103 prot_Q8TE04 [extracellular] + pmet_HMR_4730_REV [cytosol] → (R)-4-phosphopantothenoyl-cysteine [cytosol] + ADP [cytosol] + H+ [cytosol]. (reversible) (No3), encoded by PANK1.
- 0.00013103 prot_Q9NVE7 [extracellular] + pmet_HMR_4730_REV [cytosol] → (R)-4-phosphopantothenoyl-cysteine [cytosol] + ADP [cytosol] + H+ [cytosol]. (reversible) (No4), encoded by PANK4.
- 1.0927 prot_Q9BZ23 [extracellular] + pmet_HMR_4730 [cytosol] → ATP [cytosol] + N-pantothenoylcysteine [cytosol]. (No2), encoded by PANK2.
- 1.0927 prot_Q8TE04 [extracellular] + pmet_HMR_4730 [cytosol] → ATP [cytosol] + N-pantothenoylcysteine [cytosol]. (No3), encoded by PANK1.
- 1.0927 prot_Q9NVE7 [extracellular] + pmet_HMR_4730 [cytosol] → ATP [cytosol] + N-pantothenoylcysteine [cytosol]. (No4), encoded by PANK4.
- 0.00013103 prot_Q9BZ23 [extracellular] + pmet_HMR_4718 [cytosol] → ADP [cytosol] + D-4-phosphopantothenate [cytosol] + H+ [cytosol]. (No2), encoded by PANK2.
- 0.00013103 prot_Q8TE04 [extracellular] + pmet_HMR_4718 [cytosol] → ADP [cytosol] + D-4-phosphopantothenate [cytosol] + H+ [cytosol]. (No3), encoded by PANK1.
- 0.00013103 prot_Q9NVE7 [extracellular] + pmet_HMR_4718 [cytosol] → ADP [cytosol] + D-4-phosphopantothenate [cytosol] + H+ [cytosol]. (No4), encoded by PANK4.
- (R)-4-phosphopantothenoyl-cysteine + ADP + H+ → pmet_HMR_4731 in the mitochondria. (arm), encoded by PANK3 or PANK2 or PANK1 or PANK4.
- 1.0927 prot_Q9H999 [extracellular] + pmet_HMR_4731 [mitochondria] → ATP [mitochondria] + N-pantothenoylcysteine [mitochondria]. (No1), encoded by PANK3.
- ATP + N-pantothenoylcysteine → pmet_HMR_4731_REV in the mitochondria. (reversible) (arm), encoded by PANK3 or PANK2 or PANK1 or PANK4.
- 0.00013103 prot_Q9H999 [extracellular] + pmet_HMR_4731_REV [mitochondria] → (R)-4-phosphopantothenoyl-cysteine [mitochondria] + ADP [mitochondria] + H+ [mitochondria]. (reversible) (No1), encoded by PANK3.
- (R)-4-phosphopantothenoyl-cysteine [mitochondria] + H+ [mitochondria] + 9.5785e-05 prot_Q96CD2 [extracellular] → CO2 [mitochondria] + phosphopantetheine [mitochondria]. (No1), encoded by PPCDC.
- 0.00013103 prot_Q9BZ23 [extracellular] + pmet_HMR_4731_REV [mitochondria] → (R)-4-phosphopantothenoyl-cysteine [mitochondria] + ADP [mitochondria] + H+ [mitochondria]. (reversible) (No2), encoded by PANK2.
- 0.00013103 prot_Q8TE04 [extracellular] + pmet_HMR_4731_REV [mitochondria] → (R)-4-phosphopantothenoyl-cysteine [mitochondria] + ADP [mitochondria] + H+ [mitochondria]. (reversible) (No3), encoded by PANK1.
- 0.00013103 prot_Q9NVE7 [extracellular] + pmet_HMR_4731_REV [mitochondria] → (R)-4-phosphopantothenoyl-cysteine [mitochondria] + ADP [mitochondria] + H+ [mitochondria]. (reversible) (No4), encoded by PANK4.
- 1.0927 prot_Q9BZ23 [extracellular] + pmet_HMR_4731 [mitochondria] → ATP [mitochondria] + N-pantothenoylcysteine [mitochondria]. (No2), encoded by PANK2.
- 1.0927 prot_Q8TE04 [extracellular] + pmet_HMR_4731 [mitochondria] → ATP [mitochondria] + N-pantothenoylcysteine [mitochondria]. (No3), encoded by PANK1.
- 1.0927 prot_Q9NVE7 [extracellular] + pmet_HMR_4731 [mitochondria] → ATP [mitochondria] + N-pantothenoylcysteine [mitochondria]. (No4), encoded by PANK4.